One subsystem of Path2Models BMID000000141767, a genome-scale metabolic model of Thermosipho melanesiensis (strain BI429 / DSM 12029): 25 reactions and 33 genes.
The model assigns no subsystems; reactions are grouped by the KEGG pathway of their KEGG reaction, so a group may be only a fragment of its pathway. Arrows are two-way because the pipeline did not curate directions.

- ATP + L-aspartate(1-) <-> 4-phosphonato-L-aspartic acid(2-) + ADP in the intracellular. ATP:L-aspartate 4-phosphotransferase (EC 2.7.2.4), encoded by Tmel_0734 or Tmel_1878 or MetaCyc_GHM1_780_MONOMER or MetaCyc_GHM1_1941_MONOMER.
- H(+) + 4-phosphonato-L-aspartic acid(2-) + NADPH <-> L-aspartate 4-semialdehyde + NADP(+) + phosphate in the intracellular. L-Aspartate-4-semialdehyde:NADP+ oxidoreductase (phosphorylating) (EC 1.2.1.11), encoded by Tmel_1873 or MetaCyc_GHM1_1936_MONOMER.
- H(+) + L-aspartate 4-semialdehyde + NADPH <-> L-homoserine zwitterion + NADP(+) in the intracellular. L-homoserine:NADP+ oxidoreductase (EC 1.1.1.3), encoded by MetaCyc_GHM1_1941_MONOMER.
- H(+) + O-phosphonato-L-homoserine(2-) + ADP <-> ATP + L-homoserine zwitterion in the intracellular. ATP:L-homoserine O-phosphotransferase (EC 2.7.1.39), no gene assigned.
- H(+) + 3-hydroxypyruvate + NADPH <-> D-glycerate + NADP(+) in the intracellular. D-Glycerate:NADP+ 2-oxidoreductase (EC 1.1.1.79, 1.1.1.81, 1.1.1.92), encoded by Tmel_0085 or Tmel_0892 or MetaCyc_GHM1_90_MONOMER.
- H(+) + NADH(2-) + 3-hydroxypyruvate <-> D-glycerate + NAD(+) in the intracellular. D-Glycerate:NAD+ 2-oxidoreductase (EC 1.1.1.26, 1.1.1.29, 1.1.1.79, 1.1.1.81), encoded by Tmel_0085 or Tmel_0892.
- H(+) + 2-phospho-D-glycerate + ADP <-> D-glycerate + ATP in the intracellular. ATP:(R)-glycerate 2-phosphotransferase (EC 2.7.1.165, 2.7.1.31), encoded by MetaCyc_GHM1_90_MONOMER.
- H(+) + NADH(2-) + 3-phospho-hydroxypyruvate <-> 3-phospho-D-glycerate + NAD(+) in the intracellular. 3-Phospho-D-glycerate:NAD+ 2-oxidoreductase (EC 1.1.1.95), encoded by Tmel_0112 or MetaCyc_GHM1_117_MONOMER.
- 3-phospho-D-glycerate <-> 2-phospho-D-glycerate in the intracellular. 2-Phospho-D-glycerate 2,3-phosphomutase (EC 5.4.2.1, 5.4.2.4), encoded by Tmel_1409 or MetaCyc_GHM1_1467_MONOMER.
- 2 H(+) + NADH(2-) + L-2-amino-3-oxobutanoate <-> L-threonine zwitterion + NAD(+) in the intracellular. L-threonine:NAD+ oxidoreductase (EC 1.1.1.103), encoded by Tmel_1347 or MetaCyc_GHM1_1403_MONOMER.
- H(+) + NADH(2-) + lipoylprotein <-> dihydrolipoylprotein + NAD(+) in the intracellular. dihydrolipoylprotein:NAD+ oxidoreductase (EC 1.8.1.4), encoded by Tmel_0825.
- NH4(+) + dihydrolipoylprotein + (6R)-5,10-methylenetetrahydrofolate <-> (6S)-5,6,7,8-tetrahydrofolate + S(8)-aminomethyldihydrolipoylprotein in the intracellular. S-aminomethyldihydrolipoylprotein:(6S)-tetrahydrofolate aminomethyltransferase (ammonia-forming) (EC 2.1.2.10), encoded by Tmel_1885 or Tmel_0686.
- CO(2) + S(8)-aminomethyldihydrolipoylprotein <-> glycine + lipoylprotein in the intracellular. glycine:lipoylprotein oxidoreductase (decarboxylating and acceptor-aminomethylating) (EC 1.4.4.2), encoded by Tmel_1886 or Tmel_1887.
- H2O + sarcosine + dioxygen <-> hydrogen peroxide + glycine + formaldehyde in the intracellular. sarcosine:oxygen oxidoreductase (demethylating) (EC 1.5.3.1), encoded by Tmel_0271.
- H2O + Electron-transferring flavoprotein + sarcosine <-> a reduced electron-transfer flavoprotein + glycine + formaldehyde in the intracellular. sarcosine:electron-transfer flavoprotein oxidoreductase (demethylating) (EC 1.5.8.3), encoded by Tmel_0271.
- (6R)-5,10-methylenetetrahydrofolate + H2O + glycine <-> L-serine + (6S)-5,6,7,8-tetrahydrofolate in the intracellular. 5,10-Methylenetetrahydrofolate:glycine hydroxymethyltransferase (EC 2.1.2.1), encoded by Tmel_0686 or Tmel_1885 or MetaCyc_GHM1_732_MONOMER.
- NH4(+) + pyruvate <-> L-serine in the intracellular. L-serine ammonia-lyase (EC 4.2.1.13, 4.3.1.15, 4.3.1.17, 4.3.1.19), encoded by Tmel_0336 or Tmel_0337 or MetaCyc_GHM1_354_MONOMER.
- H2O + D-glyceraldehyde 3-phosphate + L-tryptophan zwitterion <-> L-serine + (1S,2R)-1-C-(indol-3-yl)glycerol 3-phosphate(2-) in the intracellular. L-serine hydro-lyase [adding 1-C-(indol-3-yl)glycerol 3-phosphate; L-tryptophan and glyceraldehyde-3-phosphate-forming] (EC 4.2.1.20), encoded by Tmel_0725 or MetaCyc_GHM1_771_MONOMER.
- L-serine + glyoxylate <-> glycine + 3-hydroxypyruvate in the intracellular. L-Serine:glyoxylate aminotransferase (EC 2.6.1.45), encoded by Tmel_0686 or MetaCyc_GHM1_116_MONOMER.
- H(+) + CoA + L-2-amino-3-oxobutanoate <-> acetyl-CoA(4-) + glycine in the intracellular. Acetyl-CoA:glycine C-acetyltransferase (EC 2.3.1.29, 2.3.1.37), encoded by Tmel_1346 or MetaCyc_GHM1_1402_MONOMER.
- H2O + O-phospho-L-serine <-> L-serine + phosphate in the intracellular. O-phospho-L-serine phosphohydrolase (EC 3.1.3.2, 3.1.3.26, 3.1.3.3, 3.1.3.8), no gene assigned.
- O-phosphonato-L-homoserine(2-) + H2O <-> L-threonine zwitterion + phosphate in the intracellular. O-phospho-L-homoserine phosphate-lyase (adding water;L-threonine-forming) (EC 4.2.3.1, 4.2.99.2), encoded by Tmel_1324 or MetaCyc_GHM1_1379_MONOMER.
- homocysteine zwitterion + betaine <-> N,N-dimethylglycine zwitterion + L-methionine zwitterion in the intracellular. Trimethylaminoacetate:L-homosysteine S-methyltransferase (EC 2.1.1.5), encoded by Tmel_0729.
- NH4(+) + hydrogen peroxide + methylglyoxal <-> ammonioacetone + H2O + dioxygen in the intracellular. aminoacetone:oxygen oxidoreductase(deaminating) (EC 1.4.3.21, 1.4.3.4), no gene assigned.
- 2-oxoglutarate + O-phospho-L-serine <-> 3-phospho-hydroxypyruvate + L-glutamate in the intracellular. 3-Phosphoserine:2-oxoglutarate aminotransferase (EC 2.6.1.52), no gene assigned.

Subsystem: Glycine, serine and threonine metabolism